One subsystem of 378_genome (pavan-kumar-s/community_modelling), a genome-scale metabolic model of an organism or community that the file does not name: 3 reactions.

- ATP + D-Fructose => H+ + ADP + D-fructose-6-phosphate in the cytosol. ATP:D-fructose 6-phosphotransferase (EC 2.7.1.4), no gene assigned.
- ATP + D-Fructose => H+ + ADP + 6-O-phosphonato-beta-D-fructofuranose in the cytosol. ATP:D-fructose 6-phosphotransferase (EC 2.7.1.4), no gene assigned.
- ATP + FRUCTOSE => H+ + ADP + 6-O-phosphonato-beta-D-fructofuranose in the cytosol. ATP:D-fructose 6-phosphotransferase (EC 2.7.1.4), no gene assigned.

Subsystem: sucrose degradation I (sucrose phosphotransferase)